Path2Models BMID000000142450: Lysine degradation
Organism: Lactococcus garvieae (strain Lg2)
1 reaction and 1 gene.
The model assigns no subsystems; reactions are grouped by the KEGG pathway of their KEGG reaction, so a group may be only a fragment of its pathway. Arrows are two-way because the pipeline did not curate directions.

reaction | equation | compartment | EC | gene rule | PMID
Acetyl-CoA:acetyl-CoA C-acetyltransferase | CoA + acetoacetyl-CoA(4-) ⇌ 2 acetyl-CoA(4-) | intracellular | 2.3.1.16, 2.3.1.9 | LCGL_1242 | -